ATP-driven transport in an organism or community that the file does not name
Subsystem of C2M11 (sirno/niche_expansion_data), a genome-scale metabolic model of an organism or community that the file does not name. It holds 3 reactions and 6 genes.
The model file names no subsystems; reactions are grouped by the subsystem or pathway that their identifiers have in BiGG, VMH, KEGG or MetaCyc, so a group may be only a fragment of its pathway.

- ATP [cytosol] + H2O [cytosol] + L-Arginine [extracellular space] => ADP [cytosol] + L-Arginine [cytosol] + H+ [cytosol] + Phosphate [cytosol]. L-arginine transport via ABC system (EC 3.6.3.21), encoded by SEED_fig_6666666_304725_peg_3498 or SEED_fig_6666666_304725_peg_810.
- ATP [cytosol] + H2O [cytosol] + L-Lysine [extracellular space] => ADP [cytosol] + H+ [cytosol] + L-Lysine [cytosol] + Phosphate [cytosol]. L-lysine transport via ABC system (EC 3.6.3.21), encoded by SEED_fig_6666666_304725_peg_3498.
- ATP [cytosol] + H2O [cytosol] + L-Threonine [extracellular space] => ADP [cytosol] + H+ [cytosol] + Phosphate [cytosol] + L-Threonine [cytosol]. L-threonine transport via ABC system, encoded by SEED_fig_6666666_304725_peg_1956 or (SEED_fig_6666666_304725_peg_3479 and SEED_fig_6666666_304725_peg_3481 and SEED_fig_6666666_304725_peg_3484).